Fatty acid elongation in Lactobacillus sp. ASF360
Subsystem of Lactobacillus sp. ASF360 (Tjmoutinho/Lactobacillus), a genome-scale metabolic model of Lactobacillus sp. ASF360. It holds 6 reactions and 1 gene.
The model file names no subsystems; reactions are grouped by the subsystem or pathway that their identifiers have in BiGG, VMH, KEGG or MetaCyc, so a group may be only a fragment of its pathway.

reaction | equation | compartment | EC | gene rule | PMID
Hexanoyl-CoA:acetyl-CoA C-acyltransferase | Acetyl-CoA + Hexanoyl-CoA <=> CoA + 3-Oxooctanoyl-CoA | cytosol | 2.3.1.16 | 97137_._3_._peg_._1553 | -
Octanoyl-CoA:acetyl-CoA C-acyltransferase | Acetyl-CoA + Octanoyl-CoA <=> CoA + 3-Oxodecanoyl-CoA | cytosol | 2.3.1.16 | 97137_._3_._peg_._1553 | -
myristoyl-CoA:acetylCoA C-myristoyltransferase | Acetyl-CoA + Myristoyl-CoA <=> CoA + 3-Oxopalmitoyl-CoA | cytosol | 2.3.1.155, 2.3.1.16 | 97137_._3_._peg_._1553 | -
Decanoyl-CoA:acetyl-CoA C-acyltransferase | Acetyl-CoA + Decanoyl-CoA <=> CoA + 3-Oxododecanoyl-CoA | cytosol | 2.3.1.16 | 97137_._3_._peg_._1553 | -
butanoyl-CoA:acetyl-CoA C-butanoyltransferase | Acetyl-CoA + Butyryl-CoA <=> CoA + 3-Oxohexanoyl-CoA | cytosol | 2.3.1.16, 2.3.1.9 | 97137_._3_._peg_._1553 or 97137_._3_._peg_._1553 | -
Lauroyl-CoA:acetyl-CoA C-acyltransferase | Acetyl-CoA + Lauroyl-CoA <=> CoA + 3-Oxotetradecanoyl-CoA | cytosol | 2.3.1.16 | 97137_._3_._peg_._1553 | -